Enterococcus_faecalis (ChildrenGutMicrobialGEMs): Pyruvate metabolism
Organism: Enterococcus faecalis
10 reactions.

1. S Lactoylglutathione methylglyoxal lyase isomerizing, EC 4.4.1.5
   (R)-S-Lactoylglutathione <-> GSH + 2-Oxopropanal  (cytosol)

2. (S)-lactaldehyde:NAD+ oxidoreductase, EC 1.2.1.-
   H2O + NAD + L-Lactaldehyde <-> 2 H+ + NADH + L-Lactate  (cytosol)

3. (S)-Lactate:ferricytochrome-c 2-oxidoreductase, EC 1.1.2.3
   L-Lactate + 2 Cytochrome c3+ <-> 2 H+ + Pyruvate + 2 Cytochrome c2+  (cytosol)

4. Acetyl-CoA:formate C-acetyltransferase, EC 2.3.1.54
   Acetyl-CoA + Formate <-> CoA + Pyruvate  (cytosol)

5. Lactate ferricytochrome c 2 oxidoreductase, EC 1.1.2.4
   D-Lactate + 2 Cytochrome c3+ <-> 2 H+ + Pyruvate + 2 Cytochrome c2+  (cytosol)

6. Lactate NAD oxidoreductase, EC 1.1.1.28
   NAD + D-Lactate <-> H+ + NADH + Pyruvate  (cytosol)

7. ATP:pyruvate,orthophosphate phosphotransferase, EC 2.7.9.1
   H+ + ATP + Phosphate + Pyruvate <-> AMP + PPi + Phosphoenolpyruvate  (cytosol)

8. S-(2-Hydroxyacyl)glutathione hydrolase, EC 3.1.2.6
   H2O + (R)-S-Lactoylglutathione -> H+ + GSH + D-Lactate  (cytosol)

9. (S)-Malate:NADP+ oxidoreductase(oxaloacetate-decarboxylating), EC 1.1.1.38
   NADP + L-Malate -> NADPH + Pyruvate + CO2  (cytosol)

10. Oxaloacetate carboxy-lyase, EC 1.1.1.38
   H+ + Oxaloacetate -> Pyruvate + CO2  (cytosol)